De Novo Triacylglycerol Biosynthesis TG(16:1(9Z)/16:1(9Z)/20:0) (SMP0074230, PW075246)

Organism: Bos taurus
Category: Metabolic

Reactions and transport
1. NADH + Dihydroxyacetone phosphate + Hydrogen Ion => NAD + Glycerol 3-phosphate; enzyme: Glycerol-3-phosphate dehydrogenase [NAD(+)], cytoplasmic (GPD1)
2. Palmitoleyl-CoA + Glycerol 3-phosphate => Coenzyme A + LPA(16:1(9Z)/0:0); enzyme: Dihydroxyacetone phosphate acyltransferase (GNPAT)
3. Transport: LPA(16:1(9Z)/0:0) [Mitochondrial Outer Membrane] => LPA(16:1(9Z)/0:0) [Endoplasmic Reticulum Membrane]
4. LPA(16:1(9Z)/0:0) + Palmitoleyl-CoA => Coenzyme A + PA(16:1(9Z)/16:1(9Z)); enzyme: 1-acyl-sn-glycerol-3-phosphate acyltransferase alpha (AGPAT1)
5. Water + PA(16:1(9Z)/16:1(9Z)) => DG(16:1(9Z)/16:1(9Z)/0:0) + Phosphate; enzyme: Lipin 1 (LPIN1)
6. DG(16:1(9Z)/16:1(9Z)/0:0) + Eicosanoyl-CoA => Coenzyme A + TG(16:1(9Z)/16:1(9Z)/20:0)[iso3]; enzyme: Diacylglycerol O-acyltransferase 1 (DGAT1)

Linked pathways
Glycolysis via Dihydroxyacetone phosphate

Proteins
Glycerol-3-phosphate dehydrogenase [NAD(+)], cytoplasmic (GPD1, Q5EA88); Dihydroxyacetone phosphate acyltransferase (GNPAT, A4IF87); Lipin 1 (LPIN1, E1BPE8); Diacylglycerol O-acyltransferase 1 (DGAT1, Q8MK44); 1-acyl-sn-glycerol-3-phosphate acyltransferase alpha (AGPAT1, Q95JH2)

Metabolites
Coenzyme A; DG(16:1(9Z)/16:1(9Z)/0:0); Dihydroxyacetone phosphate; Eicosanoyl-CoA; Glycerol 3-phosphate; Hydrogen Ion; LPA(16:1(9Z)/0:0); NAD; NADH; PA(16:1(9Z)/16:1(9Z)); Palmitoleyl-CoA; Phosphate; TG(16:1(9Z)/16:1(9Z)/20:0)[iso3]; Water

Description
A triglyceride (TG, triacylglycerol, TAG, or triacylglyceride) is an ester derived from glycerol and three fatty acids. Triglycerides are the main constituents of body fat in humans and other animals, as well as vegetable fat. They are also present in the blood to enable the bidirectional transference of adipose fat and blood glucose from the liver, and are a major component of human skin oils (Wikipedia). De novo biosynthesis of triglycerides is also known as the phosphatidic acid pathway, and it is mainly associated with the liver and adipose tissue. All membrane-localized enzymes are coloured dark green in the image. First, dihydroxyacetone phosphate (or glycerone phosphate) from glycolysis is used by the cytosolic enzyme glycerol-3-phosphate dehydrogenase [NAD(+)] to synthesize sn-glycerol 3-phosphate. Second, the mitochondrial outer membrane enzyme glycerol-3-phosphate acyltransferase esterifies an acyl-group to the sn-1 position of sn-glycerol 3-phosphate to form 1-acyl-sn-glycerol 3-phosphate (lysophosphatidic acid or LPA). The next three steps are localized to the endoplasmic reticulum membrane. The enzyme 1-acyl-sn-glycerol-3-phosphate acyltransferase converts LPA into phosphatidic acid (1,2-diacyl-sn-glycerol 3-phosphate) by esterifying an acyl-group to the sn-2 position of the glycerol backbone. Next, magnesium-dependent phosphatidate phosphatase catalyzes the conversion of phosphatidic acid into diacylglycerol. Last, the enzyme diacylglycerol O-acyltransferase synthesizes triacylglycerol from diacylglycerol and a fatty acyl-CoA.